KBase model GCF_001499615.1: Porphyrin and chlorophyll metabolism
Organism: Acetobacter senegalensis
36 reactions and 27 genes.
The model file names no subsystems; reactions are grouped by the subsystem or pathway that their identifiers have in BiGG, VMH, KEGG or MetaCyc, so a group may be only a fragment of its pathway.

reaction | equation | compartment | EC | gene rule | PMID
rxn03384_c0: Uroporphyrinogen I carboxy-lyase | 4 H+ + UroporphyrinogenI <-> 4 CO2 + CoproporphyrinogenI | cytosol | 4.1.1.37 | hemE [ASN_RS07080] | -
rxn02775_c0: S-Adenosyl-L-methionine:precorrin-4 C20-methyltransferase | S-Adenosyl-L-methionine + Precorrin 2 <-> S-Adenosyl-homocysteine + H+ + Precorrin 3A | cytosol | 2.1.1.130 | ASN_RS16460 | -
rxn03534_c0: Precorrin 5 <=> Precorrin 6X | H2O + S-Adenosyl-L-methionine + Precorrin 5 <-> S-Adenosyl-homocysteine + Acetate + 2 H+ + Precorrin 6A | cytosol | 2.1.1.152 | cobF [ASN_RS16425] | -
rxn04048_c0: cobalt-precorrin-4 methyltransferase | S-Adenosyl-L-methionine + Cobalt-precorrin 4 <-> S-Adenosyl-homocysteine + H+ + Cobalt-precorrin 5 | cytosol | 2.1.1.133 | cobM [ASN_RS16435] | -
rxn03514_c0: S-adenosyl-L-methionine:precorrin-4 C11 methyltransferase | S-Adenosyl-L-methionine + Precorrin 4 <-> S-Adenosyl-homocysteine + H+ + Precorrin 5 | cytosol | 2.1.1.133 | cobM [ASN_RS16435] | -
rxn03513_c0: S-Adenosyl-L-methionine:precorrin-3B C17-methyltransferase | S-Adenosyl-L-methionine + Precorrin 3B <-> S-Adenosyl-homocysteine + 2 H+ + Precorrin 4 | cytosol | 2.1.1.131 | cobJ [ASN_RS16455] | -
rxn04047_c0: precorrin-3B C17-methyltransferase | S-Adenosyl-L-methionine + Cobalt-precorrin 3 <-> S-Adenosyl-homocysteine + Cobalt-precorrin 4 | cytosol | 2.1.1.131 | cobJ [ASN_RS16455] | -
rxn00029_c0: 5-aminolevulinate hydro-lyase (adding 5-aminolevulinate and cyclizing; porphobilinogen-forming) | 2 5-Aminolevulinate -> 2 H2O + H+ + Porphobilinogen | cytosol | 4.2.1.24 | hemB [ASN_RS02685] | -
rxn00060_c0: porphobilinogen:(4-[2-carboxyethyl]-3-[carboxymethyl]pyrrol-2-yl)methyltransferase (hydrolysing) | H2O + 4 Porphobilinogen -> 4 NH3 + Hydroxymethylbilane | cytosol | 2.5.1.61, 4.3.1.8 | hemC [ASN_RS01255] | -
rxn02264_c0: Hydroxymethylbilane hydro-lyase(cyclizing) | Hydroxymethylbilane <-> H2O + UroporphyrinogenIII | cytosol | 4.2.1.75 | ASN_RS01250 | -
rxn02288_c0: Uroporphyrinogen-III carboxy-lyase | 4 H+ + UroporphyrinogenIII <-> 4 CO2 + CoproporphyrinogenIII | cytosol | 4.1.1.37 | hemE [ASN_RS07080] | -
rxn04704_c0: coproporphyrinogen-III:S-adenosyl-L-methionine oxidoreductase(decarboxylating) | 2 S-Adenosyl-L-methionine + CoproporphyrinogenIII <-> 2 CO2 + 2 L-Methionine + ProtoporphyrinogenIX + 2 5'-Deoxyadenosine | cytosol | 1.3.98.3, 1.3.99.22 | hemN [ASN_RS08160] | -
rxn02303_c0: Coproporphyrinogen:oxygen oxidoreductase(decarboxylating) | O2 + 2 H+ + CoproporphyrinogenIII <-> 2 H2O + 2 CO2 + ProtoporphyrinogenIX | cytosol | 1.3.3.3 | hemF [ASN_RS01200] | -
rxn02304_c0: Protoporphyrinogen-IX:oxygen oxidoreductase | 3 O2 + 2 ProtoporphyrinogenIX -> 6 H2O + 2 Protoporphyrin | cytosol | 1.3.3.4 | - | -
rxn00224_c0: protoheme ferro-lyase (protoporphyrin-forming) | Protoporphyrin + Fe2+ <-> Heme + 2 H+ | cytosol | 4.99.1.1 | hemH [ASN_RS05985] | -
rxn08707_c0: protoheme IX farnesyltransferase | H2O + Heme + Farnesyldiphosphate <-> PPi + H+ + hemeO | cytosol | 2.5.1.- | ASN_RS13990 | -
rxn04385_c0: L-threonine-O-3-phosphate carboxy-lyase | H+ + L-Threonine phosphate -> CO2 + (R)-1-Aminopropan-2-yl phosphate | cytosol | 4.1.1.81 | cobD [ASN_RS03660] | -
rxn04384_c0: adenosylcobyric acid:(R)-1-aminopropan-2-yl phosphate ligase | ATP + (R)-1-Aminopropan-2-yl phosphate + Adenosylcobyric acid <-> ADP + Phosphate + H+ + Adenosyl cobinamide phosphate | cytosol | 6.3.1.10 | cbiB [ASN_RS03665] | -
rxn03536_c0: Adenosyl cobinamide kinase | ATP + Adenosyl cobinamide <-> ADP + H+ + Adenosyl cobinamide phosphate | cytosol | 2.7.1.156 | cobU [ASN_RS11965] and cobU [ASN_RS03630] | -
rxn03537_c0: Adenosyl cobinamide phosphate guanyltransferase | GTP + Adenosyl cobinamide phosphate <-> PPi + H+ + Adenosylcobinamide-GDP | cytosol | 2.7.7.62 | cobU [ASN_RS11965] and cobU [ASN_RS03630] | -
rxn03538_c0: Adenosylcobalamin 5'-phosphate synthase | alpha-Ribazole + Adenosylcobinamide-GDP <-> H+ + GMP + Calomide | cytosol | 2.7.8.26 | ASN_RS03640 | -
rxn04413_c0: rxn04413 | GTP + Adenosyl cobinamide <-> GDP + H+ + Adenosyl cobinamide phosphate | cytosol | 2.7.1.156 | cobU [ASN_RS11965] and cobU [ASN_RS03630] | -
rxn04052_c0: precorrin-8X methylmutase | 2 H+ + Cobalt-precorrin 8 <-> Cobyrinate | cytosol | 5.4.1.2, 5.4.99.60 | ASN_RS16465 | -
rxn10476_c0: hydrogenobyrinic-acid-a,c-diamide:cobalt cobalt-ligase (ADP-forming) | H2O + ATP + Co2+ + Hydrogenobyrinate diamide <-> ADP + Phosphate + 2 H+ + Cob(II)yrinate diamide | cytosol | 6.6.1.2 | ASN_RS17535 or cobT [ASN_RS17540] | -
rxn11650_c0: cob(II)yrinic acid-a,c-diamide:FMN oxidoreductase | FMNH2 + 2 Cob(II)yrinate diamide <-> FMN + 3 H+ + 2 Cob(I)yrinate diamide | cytosol | 1.16.8.1 | bluB [ASN_RS03670] | -
rxn03535_c0: ATP:cob(I)yrinic acid-a,c-diamide Cobeta-adenosyltransferase | ATP + H+ + Cob(I)yrinate diamide <-> Triphosphate + Adenosyl cobyrinate diamide | cytosol | 2.5.1.17 | cobO [ASN_RS12545] | -
rxn05029_c0: ATP:cobinamide Cobeta-adenosyltransferase | ATP + H+ + Cobinamide <-> Triphosphate + Adenosyl cobinamide | cytosol | 2.5.1.17 | cobO [ASN_RS12545] | -
rxn05054_c0: adenosylcobyric acid:(R)-1-aminopropan-2-ol ligase (ADP-forming) | ATP + 1-Aminopropan-2-ol + Adenosylcobyric acid <-> ADP + Phosphate + H+ + Adenosyl cobinamide | cytosol | 6.3.1.10 | cbiB [ASN_RS03665] | -
rxn03540_c0: adenosylcobyric acid synthase (glutamine-hydrolysing) | 4 H2O + 4 ATP + 4 L-Glutamine + Adenosyl cobyrinate diamide <-> 4 ADP + 4 Phosphate + 4 L-Glutamate + 4 H+ + Adenosylcobyric acid | cytosol | 6.3.5.10 | ASN_RS12540 | -
rxn06937_c0: L-Glutamate:tRNA(Glu) ligase (AMP-forming) | ATP + L-Glutamate + tRNA-Glu -> PPi + AMP + H+ + L-Glutamyl-tRNA-Glu | cytosol | 6.1.1.17, 6.1.1.24 | gltX [ASN_RS01445] | -
rxn02897_c0: Nicotinate-nucleotide:dimethylbenzimidazole phospho-D-ribosyltransferase | Nicotinate ribonucleotide + Dimethylbenzimidazole <-> H+ + Niacin + alpha-Ribazole 5'-phosphate | cytosol | 2.4.2.21 | cobT [ASN_RS03635] | -
rxn03150_c0: alpha-ribazole 5-phosphate phosphatase | H2O + alpha-Ribazole 5'-phosphate -> Phosphate + alpha-Ribazole | cytosol | 3.1.3.73 | ASN_RS12550 and ASN_RS07600 | -
rxn02056_c0: S-Adenosyl-L-methionine:uroporphyrin-III C-methyltransferase | 2 H+ + Siroheme <-> Sirohydrochlorin + Fe2+ | cytosol | 4.99.1.4 | cysG [ASN_RS00345] | -
rxn00056_c0: Fe(II):oxygen oxidoreductase | O2 + 4 H+ + 4 Fe2+ <-> 2 H2O + 4 fe3 | cytosol | 1.16.3.1 | ASN_RS03490 | -
rxn03512_c0: Precorrin 8X 11,12-methylmutase | 3 H+ + Precorrin 8 <-> Hydrogenobyrinate | cytosol | 5.4.1.2, 5.4.99.61 | ASN_RS16465 | -
rxn02774_c0: S-Adenosyl-L-methionine:uroporphyrin-III C-methyltransferase | NAD + Precorrin 2 -> NADH + 2 H+ + Sirohydrochlorin | cytosol | 1.3.1.76 | - | -

Genes: cobF, hemE, cobM, cbiB, ASN_RS16460, hemC, ASN_RS01250, cobO, gltX, hemB, cobD, cobU, ASN_RS12540, ASN_RS16465, hemN, ASN_RS13990, ASN_RS17535, cobT, bluB, ASN_RS12550, ASN_RS07600, hemF, ASN_RS03640, cobJ, ASN_RS03490, cysG, hemH